Glycerophospholipid metabolism in Escherichia coli KTE121 (part 2 of 2)
Subsystem of AGORA2 Escherichia coli KTE121, a genome-scale metabolic model of Escherichia coli KTE121, version 2.01. It holds 204 reactions and 75 genes.

reaction | equation | compartment | EC | gene rule | PMID
G3PATI14: isotetradecanoyl-glycerol-3-phosphate O-acyltransferase | Glycerol 3-phosphate + H+ + fa1coa,Iso-C14:0 CoA Isotetradecanoyl-CoA -> 1-isotetradecanoyl-sn-glycerol 3-phosphate (12-methyl-tridecanoyl, iso-C14) + CoA | cytosol | 2.3.1.15 | (WP_001272796.1 or A1Y9_RS05655) or (A1Y9_RS22375 and A1Y9_RS11035) | -
ACOAAGPATI14: isotetradecanoyl-1-acylglycerol-3-phosphate O-acyltransferase | 1-isotetradecanoyl-sn-glycerol 3-phosphate (12-methyl-tridecanoyl, iso-C14) + fa1coa,Iso-C14:0 CoA Isotetradecanoyl-CoA -> CoA + H+ + 1,2-diisotetradecanoyl-sn-glycerol 3-phosphate (12-methyl-tridecanoyl, iso-C14) | cytosol | 2.3.1.51 | WP_000965711.1 or A1Y9_RS11245 | -
DASYNI14: isotetradecanoyl-phosphatidate cytidylyltransferase | CTP + H+ + 1,2-diisotetradecanoyl-sn-glycerol 3-phosphate (12-methyl-tridecanoyl, iso-C14) -> CDP-1,2-diisotetradecanoylglycerol (12-methyl-tridecanoyl, iso-C14) + Diphosphate | cytosol | 2.7.7.41 | A1Y9_RS02835 or WP_019842250.1 | -
PGSAI14: isotetradecanoyl-CDPdiacylglycerolsn-glycerol-3-phosphate 3-phosphatidyltransferase | CDP-1,2-diisotetradecanoylglycerol (12-methyl-tridecanoyl, iso-C14) + Glycerol 3-phosphate -> CMP + H+ + Phosphatidylglycerophosphate (12-methyltridecanoyl, iso-C14) | cytosol | 2.7.8.5 | A1Y9_RS17545 or WP_001160187.1 | -
PGPPI14: isotetradecanoyl-Phosphatidylglycerophosphate phosphohydrolase | H2O + Phosphatidylglycerophosphate (12-methyltridecanoyl, iso-C14) -> Phosphatidylglycerol (12-methyltridecanoyl, iso-C14) + phosphate | cytosol | 3.1.3.27 | (WP_000154043.1 or A1Y9_RS01675) or (A1Y9_RS21305 or WP_001551012.1) | -
PSSAI14: isotetradecanoyl-CDPdiacylglycerol-serine O-phosphatidyltransferase | CDP-1,2-diisotetradecanoylglycerol (12-methyl-tridecanoyl, iso-C14) + L-serine -> CMP + H+ + Phosphatidylserine (12-methyl-tridecanoyl, iso-C14) | cytosol | 2.7.8.8 | A1Y9_RS13910 | -
PSDI14: isotetradecanoyl-phosphatidylserine decarboxylase | H+ + Phosphatidylserine (12-methyl-tridecanoyl, iso-C14) -> CO2 + Phosphatidylethanolamine (12-methyl-tridecanoyl, iso-C14) | cytosol | 4.1.1.65 | A1Y9_RS05075 or WP_000934925.1 | -
G3PATI15: isopentadecanoyl-glycerol-3-phosphate O-acyltransferase | Glycerol 3-phosphate + H+ + fa3coa,Iso-C15:0 CoA Isopentadecanoyl-CoA -> 1-isopentadecanoyl-sn-glycerol 3-phosphate (13-methyl-tetradecanoyl, iso-C15) + CoA | cytosol | 2.3.1.15 | (A1Y9_RS05655 or WP_001272796.1) or (A1Y9_RS22375 and A1Y9_RS11035) | -
ACOAAGPATI15: isopentadecanoyl-1-acylglycerol-3-phosphate O-acyltransferase | 1-isopentadecanoyl-sn-glycerol 3-phosphate (13-methyl-tetradecanoyl, iso-C15) + fa3coa,Iso-C15:0 CoA Isopentadecanoyl-CoA -> CoA + H+ + 1,2-diisopentadecanoyl-sn-glycerol 3-phosphate (13-methyl-tetradecanoyl, iso-C15) | cytosol | 2.3.1.51 | WP_000965711.1 or A1Y9_RS11245 | -
DASYNI15: isopentadecanoyl-phosphatidate cytidylyltransferase | CTP + H+ + 1,2-diisopentadecanoyl-sn-glycerol 3-phosphate (13-methyl-tetradecanoyl, iso-C15) -> CDP-1,2-diisopentadecanoylglycerol (13-methyl-tetradecanoyl, iso-C15) + Diphosphate | cytosol | 2.7.7.41 | A1Y9_RS02835 or WP_019842250.1 | -
PGSAI15: isopentadecanoyl-CDPdiacylglycerolsn-glycerol-3-phosphate 3-phosphatidyltransferase | CDP-1,2-diisopentadecanoylglycerol (13-methyl-tetradecanoyl, iso-C15) + Glycerol 3-phosphate -> CMP + H+ + Phosphatidylglycerophosphate (13-methyltetradecanoyl, iso-C15) | cytosol | 2.7.8.5 | A1Y9_RS17545 or WP_001160187.1 | -
PGPPI15: isopentadecanoyl-Phosphatidylglycerophosphate phosphohydrolase | H2O + Phosphatidylglycerophosphate (13-methyltetradecanoyl, iso-C15) -> Phosphatidylglycerol (13-methyltetradecanoyl, iso-C15) + phosphate | cytosol | 3.1.3.27 | (WP_000154043.1 or A1Y9_RS01675) or (WP_001551012.1 or A1Y9_RS21305) | -
PSSAI15: isopentadecanoyl-CDPdiacylglycerol-serine O-phosphatidyltransferase | CDP-1,2-diisopentadecanoylglycerol (13-methyl-tetradecanoyl, iso-C15) + L-serine -> CMP + H+ + Phosphatidylserine (13-methyl-tetradecanoyl, iso-C15) | cytosol | 2.7.8.8 | A1Y9_RS13910 | -
PSDI15: isopentadecanoyl-phosphatidylserine decarboxylase | H+ + Phosphatidylserine (13-methyl-tetradecanoyl, iso-C15) -> CO2 + Phosphatidylethanolamine (13-methyl-tetradecanoyl, iso-C15) | cytosol | 4.1.1.65 | A1Y9_RS05075 or WP_000934925.1 | -
G3PATI16: isohexadecanoyl-glycerol-3-phosphate O-acyltransferase | Glycerol 3-phosphate + H+ + fa6coa,Iso-C16:0 CoA Isohexadecanoyl-CoA -> 1-isohexadecanoyl-sn-glycerol 3-phosphate (14-methyl-pentadecanoyl, iso-C16) + CoA | cytosol | 2.3.1.15 | (A1Y9_RS05655 or WP_001272796.1) or (A1Y9_RS11035 and A1Y9_RS22375) | -
ACOAAGPATI16: isohexadecanoyl-1-acylglycerol-3-phosphate O-acyltransferase | 1-isohexadecanoyl-sn-glycerol 3-phosphate (14-methyl-pentadecanoyl, iso-C16) + fa6coa,Iso-C16:0 CoA Isohexadecanoyl-CoA -> CoA + H+ + 1,2-diisohexadecanoyl-sn-glycerol 3-phosphate (14-methyl-pentadecanoyl, iso-C16) | cytosol | 2.3.1.51 | WP_000965711.1 or A1Y9_RS11245 | -
DASYNI16: isohexadecanoyl-phosphatidate cytidylyltransferase | CTP + H+ + 1,2-diisohexadecanoyl-sn-glycerol 3-phosphate (14-methyl-pentadecanoyl, iso-C16) -> CDP-1,2-diisohexadecanoylglycerol (14-methyl-pentadecanoyl, iso-C16) + Diphosphate | cytosol | 2.7.7.41 | A1Y9_RS02835 or WP_019842250.1 | -
PGSAI16: isohexadecanoyl-CDPdiacylglycerolsn-glycerol-3-phosphate 3-phosphatidyltransferase | CDP-1,2-diisohexadecanoylglycerol (14-methyl-pentadecanoyl, iso-C16) + Glycerol 3-phosphate -> CMP + H+ + Phosphatidylglycerophosphate (14-methylpentadecanoyl, iso-C16) | cytosol | 2.7.8.5 | A1Y9_RS17545 or WP_001160187.1 | -
PGPPI16: isohexadecanoyl-Phosphatidylglycerophosphate phosphohydrolase | H2O + Phosphatidylglycerophosphate (14-methylpentadecanoyl, iso-C16) -> Phosphatidylglycerol (14-methylpentadecanoyl, iso-C16) + phosphate | cytosol | 3.1.3.27 | (WP_000154043.1 or A1Y9_RS01675) or (A1Y9_RS21305 or WP_001551012.1) | -
PSSAI16: isohexadecanoyl-CDPdiacylglycerol-serine O-phosphatidyltransferase | CDP-1,2-diisohexadecanoylglycerol (14-methyl-pentadecanoyl, iso-C16) + L-serine -> CMP + H+ + Phosphatidylserine (14-methyl-pentadecanoyl, iso-C16) | cytosol | 2.7.8.8 | A1Y9_RS13910 | -
PSDI16: isohexadecanoyl-phosphatidylserine decarboxylase | H+ + Phosphatidylserine (14-methyl-pentadecanoyl, iso-C16) -> CO2 + Phosphatidylethanolamine (14-methyl-pentadecanoyl, iso-C16) | cytosol | 4.1.1.65 | A1Y9_RS05075 or WP_000934925.1 | -
G3PATI17: isoheptadecanoyl-glycerol-3-phosphate O-acyltransferase | Glycerol 3-phosphate + fa11coa, Iso-C17:0 CoA Isoheptadecanoyl-CoA -> 1-isoheptadecanoyl-sn-glycerol 3-phosphate (15-methyl-hexadecanoyl, iso-C17) + CoA | cytosol | 2.3.1.15 | (A1Y9_RS05655 or WP_001272796.1) or (A1Y9_RS11035 and A1Y9_RS22375) | -
ACOAAGPATI17: isoheptadecanoyl-1-acylglycerol-3-phosphate O-acyltransferase | 1-isoheptadecanoyl-sn-glycerol 3-phosphate (15-methyl-hexadecanoyl, iso-C17) + fa11coa, Iso-C17:0 CoA Isoheptadecanoyl-CoA -> CoA + 1,2-diisoheptadecanoyl-sn-glycerol 3-phosphate (15-methyl-hexadecanoyl, iso-C17) | cytosol | 2.3.1.51 | WP_000965711.1 or A1Y9_RS11245 | -
DASYNI17: isoheptadecanoyl-phosphatidate cytidylyltransferase | CTP + H+ + 1,2-diisoheptadecanoyl-sn-glycerol 3-phosphate (15-methyl-hexadecanoyl, iso-C17) -> CDP-1,2-diisoheptadecanoylglycerol (15-methyl-hexadecanoyl, iso-C17) + Diphosphate | cytosol | 2.7.7.41 | WP_019842250.1 or A1Y9_RS02835 | -
PGSAI17: isoheptadecanoyl-CDPdiacylglycerolsn-glycerol-3-phosphate 3-phosphatidyltransferase | CDP-1,2-diisoheptadecanoylglycerol (15-methyl-hexadecanoyl, iso-C17) + Glycerol 3-phosphate -> CMP + H+ + Phosphatidylglycerophosphate (15-methyl-hexadecanoyl, iso-C17) | cytosol | 2.7.8.5 | WP_001160187.1 or A1Y9_RS17545 | -
PGPPI17: isoheptadecanoyl-Phosphatidylglycerophosphate phosphohydrolase | H2O + Phosphatidylglycerophosphate (15-methyl-hexadecanoyl, iso-C17) -> Phosphatidylglycerol (15-methyl-hexadecanoyl, iso-C17) + phosphate | cytosol | 3.1.3.27 | (WP_000154043.1 or A1Y9_RS01675) or (WP_001551012.1 or A1Y9_RS21305) | -
PSSAI17: isoheptadecanoyl-CDPdiacylglycerol-serine O-phosphatidyltransferase | CDP-1,2-diisoheptadecanoylglycerol (15-methyl-hexadecanoyl, iso-C17) + L-serine -> CMP + H+ + Phosphatidylserine (15-methyl-hexadecanoyl, iso-C17) | cytosol | 2.7.8.8 | A1Y9_RS13910 | -
PSDI17: isoheptadecanoyl-phosphatidylserine decarboxylase | H+ + Phosphatidylserine (15-methyl-hexadecanoyl, iso-C17) -> CO2 + Phosphatidylethanolamine (15-methyl-hexadecanoyl, iso-C17) | cytosol | 4.1.1.65 | A1Y9_RS05075 or WP_000934925.1 | -
G3PD1: Glycerol-3-Phosphate Dehydrogenase (NAD) | Glycerol 3-phosphate + NAD+ <-> Dihydroxyacetone phosphate + H+ + NADH | cytosol | 1.1.1.94 | A1Y9_RS08355 or A1Y9_RS08355 | -
ALKP: Alkaline Phosphatase | Dihydroxyacetone phosphate + H2O -> glycerone + phosphate | cytosol | 3.1.3.1 | (A1Y9_RS01850 or WP_001445682.1) or WP_000114258.1 | -
GPOAT: Acyl-CoA:glycerone-phosphate O-acyltransferase | Acyl coenzyme A + Dihydroxyacetone phosphate <-> 1-acylglycerone 3-phosphate(2-) + CoA + H+ | cytosol | - | WP_001122782.1 or A1Y9_RS05825 | -
G3PD2: glycerol-3-phosphate dehydrogenase (NADP) | Glycerol 3-phosphate + NADP+ -> Dihydroxyacetone phosphate + H+ + NADPH | cytosol | 1.1.1.94 | A1Y9_RS08355 or A1Y9_RS08355 | -
G3PD5: glycerol-3-phosphate dehydrogenase (ubiquinone-8) | Glycerol 3-phosphate + Ubiquinone-8 -> Dihydroxyacetone phosphate + Ubiquinol-8 | cytosol | 1.1.99.5 | WP_001551774.1 | -
G3PD6: glycerol-3-phosphate dehydrogenase (menaquinone-8) | Glycerol 3-phosphate + Menaquinone 8 -> Dihydroxyacetone phosphate + Menaquinol 8 | cytosol | 1.1.99.5 | A1Y9_RS09370 or (A1Y9_RS15765 and (A1Y9_RS15760 or WP_001551377.1)) | -
G3PD7: glycerol-3-phosphate dehydrogenase (demethylmenaquinone-8) | 2-Demethylmenaquinone 8 + Glycerol 3-phosphate -> 2-Demethylmenaquinol 8 + Dihydroxyacetone phosphate | cytosol | 1.1.99.5 | A1Y9_RS09370 or ((WP_001551377.1 or A1Y9_RS15760) and A1Y9_RS15765) | -
G3PD8i: glycerol 3 phosphate dehydrogenase FAD irreversible | FAD + Glycerol 3-phosphate -> Dihydroxyacetone phosphate + FADH2 | cytosol | - | (WP_001551377.1 or A1Y9_RS15760) or A1Y9_RS09370 or A1Y9_RS15765 or WP_001551774.1 | -
PSSA140: Phosphatidylserine syntase (n-C14:0) | CDP-1,2-ditetradecanoylglycerol + L-serine -> CMP + H+ + phosphatidylserine (ditetradecanoyl, n-C14:0) | cytosol | 2.7.8.8 | A1Y9_RS13910 | -
PSD140: Phosphatidylserine decarboxylase (n-C14:0) | H+ + phosphatidylserine (ditetradecanoyl, n-C14:0) -> CO2 + phosphatidylethanolamine (ditetradecanoyl, n-C14:0) | cytosol | 4.1.1.65 | WP_000934925.1 or A1Y9_RS05075 | -
ALAAH: N-Acyl-L-amino-acid amidohydrolase | N-Acyl-L-amino acid + H2O <-> R total + H+ + L-2-Amino acid | cytosol | - | WP_001277792.1 | -
CHCOAL: 6-carboxyhexanoate-CoA ligase | ATP + CoA + Pimelate -> AMP + Pimeloyl-CoA + Diphosphate | cytosol | 6.2.1.14 | - | -
DAGK120: diacylglycerol kinase (n-C12:0) | 1,2-Diacyl-sn-glycerol (didodecanoyl, n-C12:0) + ATP -> ADP + H+ + 1,2-didodecanoyl-sn-glycerol 3-phosphate | cytosol | 2.7.1.107 | WP_000002913.1 or A1Y9_RS05650 | -
DAGK140: diacylglycerol kinase (n-C14:0) | 1,2-Diacyl-sn-glycerol (ditetradecanoyl, n-C14:0) + ATP -> ADP + H+ + 1,2-ditetradecanoyl-sn-glycerol 3-phosphate | cytosol | 2.7.1.107 | WP_000002913.1 or A1Y9_RS05650 | -
DAGK141: diacylglycerol kinase (n-C14:1) | 1,2-Diacyl-sn-glycerol (ditetradec-7-enoyl, n-C14:1) + ATP -> ADP + H+ + 1,2-ditetradec-7-enoyl-sn-glycerol 3-phosphate | cytosol | 2.7.1.107 | WP_000002913.1 or A1Y9_RS05650 | -
DAGK160: diacylglycerol kinase (n-C16:0) | 1,2-Diacyl-sn-glycerol (dihexadecanoyl, n-C16:0) + ATP -> ADP + H+ + 1,2-dihexadecanoyl-sn-glycerol 3-phosphate | cytosol | 2.7.1.107 | A1Y9_RS05650 or WP_000002913.1 | -
DAGK161: diacylglycerol kinase (n-C16:1) | 1,2-Diacyl-sn-glycerol (dihexadec-9-enoyl, n-C16:1) + ATP -> ADP + H+ + 1,2-dihexadec-9-enoyl-sn-glycerol 3-phosphate | cytosol | 2.7.1.107 | WP_000002913.1 or A1Y9_RS05650 | -
DAGK180: diacylglycerol kinase (n-C18:0) | 1,2-Diacyl-sn-glycerol (dioctadecanoyl, n-C18:0) + ATP -> ADP + H+ + 1,2-dioctadecanoyl-sn-glycerol 3-phosphate | cytosol | 2.7.1.107 | A1Y9_RS05650 or WP_000002913.1 | -
DAGK181: diacylglycerol kinase (n-C18:1) | 1,2-Diacyl-sn-glycerol (dioctadec-11-enoyl, n-C18:1) + ATP -> ADP + H+ + 1,2-dioctadec-11-enoyl-sn-glycerol 3-phosphate | cytosol | 2.7.1.107 | A1Y9_RS05650 or WP_000002913.1 | -
EPCTX: Ethanolamine-Phosphate Cytidylyltransferase | (2-Aminoethyl)phosphonate + CTP + H+ -> CMP-2-aminoethylphosphonate + Diphosphate | cytosol | 2.7.7.14 | A1Y9_RS00675 | -
GPDDA1: Glycerophosphodiester Phosphodiesterase (Glycerophosphocholine) | sn-Glycero-3-phosphocholine + H2O -> Choline + Glycerol 3-phosphate + H+ | cytosol | 3.1.4.2, 3.1.4.46 | (A1Y9_RS09250 or A1Y9_RS16915 or WP_000779071.1 or WP_000073563.1) or A1Y9_RS15775 | -
CHOLDH: Choline dehydrogenase (NADP) | Choline + NADP+ <-> betaine aldehyde + H+ + NADPH | cytosol | - | WP_001362455.1 or WP_000645196.1 or WP_001288713.1 or WP_001058802.1 or A1Y9_RS21505 or A1Y9_RS04540 or A1Y9_RS02095 or WP_001519241.1 or A1Y9_RS20205 or A1Y9_RS08470 | -
HMR_0634: Phosphatidylcholine:Sterol O-Acyltransferase | cholesterol + Phosphatidylcholine -> lysophosphatidylcholine + cholesterol ester | cytosol | 2.3.1.43 | A1Y9_RS23900 or WP_001550861.1 or WP_000524940.1 | -
LPCHOL23AM: Lysolecithin 2,3-acylmutase | 2-Acyl-Sn-Glycero-3-Phosphocholine <-> lysophosphatidylcholine | cytosol | - | A1Y9_RS04040 or A1Y9_RS10485 or WP_000251875.1 or WP_000071134.1 | -
IAHDGK: anteisoheptadecanoyl-Diacylglycerol kinase | 1,2-Dianteisoheptadecanoyl-sn-glycerol + ATP -> ADP + H+ + 1,2-dianteisoheptadecanoyl-sn-glycerol 3-phosphate (14-methyl-hexadecanoyl, anteiso-C17) | cytosol | 2.7.1.107 | A1Y9_RS05650 or WP_000002913.1 | -
IAPDGK: anteisopentadecanoyl-Diacylglycerol kinase | 1,2-Dianteisopentadecanoyl-sn-glycerol + ATP -> ADP + H+ + 1,2-dianteisopentadecanoyl-sn-glycerol 3-phosphate (12-methyl-tetradecanoyl, anteiso-C15) | cytosol | 2.7.1.107 | A1Y9_RS05650 or WP_000002913.1 | -
IHDGK: isoheptadecanoyl-Diacylglycerol kinase | 1,2-Diisoheptadecanoyl-sn-glycerol + ATP -> ADP + H+ + 1,2-diisoheptadecanoyl-sn-glycerol 3-phosphate (15-methyl-hexadecanoyl, iso-C17) | cytosol | 2.7.1.107 | WP_000002913.1 or A1Y9_RS05650 | -
IHXDGK: isohexadecanoyl-Diacylglycerol kinase | 1,2-Diisohexadecanoyl-sn-glycerol + ATP -> ADP + H+ + 1,2-diisohexadecanoyl-sn-glycerol 3-phosphate (14-methyl-pentadecanoyl, iso-C16) | cytosol | 2.7.1.107 | A1Y9_RS05650 or WP_000002913.1 | -
IPDGK: isopentadecanoyl-Diacylglycerol kinase | 1,2-Diisopentadecanoyl-sn-glycerol + ATP -> ADP + H+ + 1,2-diisopentadecanoyl-sn-glycerol 3-phosphate (13-methyl-tetradecanoyl, iso-C15) | cytosol | 2.7.1.107 | WP_000002913.1 or A1Y9_RS05650 | -
ITDGK: isotetradecanoyl-Diacylglycerol kinase | 1,2-Diisotetradecanoyl-sn-glycerol + ATP -> ADP + H+ + 1,2-diisotetradecanoyl-sn-glycerol 3-phosphate (12-methyl-tridecanoyl, iso-C14) | cytosol | 2.7.1.107 | A1Y9_RS05650 or WP_000002913.1 | -
LPLIPAL1E120: Lysophospholipase L1 (2-acylglycerophosphoethanolamine, n-C12:0) | 1-Acyl-sn-glycero-3-phosphoethanolamine (n-C12:0) + H2O -> laurate + sn-Glycero-3-phosphoethanolamine + H+ | cytosol | 3.1.1.5 | A1Y9_RS06875 or WP_000487654.1 | -
GPDDA2: Glycerophosphodiester phosphodiesterase (Glycerophosphoethanolamine) | sn-Glycero-3-phosphoethanolamine + H2O -> Ethanolamine + Glycerol 3-phosphate + H+ | cytosol | 3.1.4.46 | (WP_000779071.1 or WP_000073563.1 or A1Y9_RS16915 or A1Y9_RS09250) or A1Y9_RS15775 | -
LPLIPAL1E140: Lysophospholipase L1 (2-acylglycerophosphoethanolamine, n-C14:0) | 1-Acyl-sn-glycero-3-phosphoethanolamine (n-C14:0) + H2O -> sn-Glycero-3-phosphoethanolamine + H+ + tetradecanoate (n-C14:0) | cytosol | 3.1.1.5 | WP_000487654.1 or A1Y9_RS06875 | -
LPLIPAL1E141: Lysophospholipase L1 (2-acylglycerophosphoethanolamine, n-C14:1) | 1-Acyl-sn-glycero-3-phosphoethanolamine (n-C14:1) + H2O -> sn-Glycero-3-phosphoethanolamine + H+ + tetradecenoate (n-C14:1) | cytosol | 3.1.1.5 | A1Y9_RS06875 or WP_000487654.1 | -
LPLIPAL1E160: Lysophospholipase L1 (2-acylglycerophosphoethanolamine, n-C16:0) | 1-Acyl-sn-glycero-3-phosphoethanolamine (n-C16:0) + H2O -> sn-Glycero-3-phosphoethanolamine + H+ + Hexadecanoate (n-C16:0) | cytosol | 3.1.1.5 | A1Y9_RS06875 or WP_000487654.1 | -
LPLIPAL1E161: Lysophospholipase L1 (2-acylglycerophosphoethanolamine, n-C16:1) | 1-Acyl-sn-glycero-3-phosphoethanolamine (n-C16:1) + H2O -> sn-Glycero-3-phosphoethanolamine + H+ + Hexadecenoate (n-C16:1) | cytosol | 3.1.1.5 | A1Y9_RS06875 or WP_000487654.1 | -
LPLIPAL1E180: Lysophospholipase L1 (2-acylglycerophosphoethanolamine, n-C18:0) | 1-Acyl-sn-glycero-3-phosphoethanolamine (n-C18:0) + H2O -> sn-Glycero-3-phosphoethanolamine + H+ + octadecanoate (n-C18:0) | cytosol | 3.1.1.5 | WP_000487654.1 or A1Y9_RS06875 | -
LPLIPAL1E181: Lysophospholipase L1 (2-acylglycerophosphoethanolamine, n-C18:1) | 1-Acyl-sn-glycero-3-phosphoethanolamine (n-C18:1) + H2O -> sn-Glycero-3-phosphoethanolamine + H+ + octadecenoate (n-C18:1) | cytosol | 3.1.1.5 | A1Y9_RS06875 or WP_000487654.1 | -
LPLIPAL1G120: Lysophospholipase L1 (2-acylglycerophosphoglycerol, n-C12:0) | 1-Acyl-sn-glycero-3-phosphoglycerol (n-C12:0) + H2O -> laurate + Glycerophosphoglycerol + H+ | cytosol | 3.1.1.5 | WP_000487654.1 or A1Y9_RS06875 | -
GPDDA4: Glycerophosphodiester phosphodiesterase (Glycerophosphoglycerol) | Glycerophosphoglycerol + H2O -> Glycerol 3-phosphate + Glycerol + H+ | cytosol | 3.1.4.46 | (WP_000073563.1 or WP_000779071.1 or A1Y9_RS16915 or A1Y9_RS09250) or A1Y9_RS15775 | -
LPLIPAL1G140: Lysophospholipase L1 (2-acylglycerophosphoglycerol, n-C14:0) | 1-Acyl-sn-glycero-3-phosphoglycerol (n-C14:0) + H2O -> Glycerophosphoglycerol + H+ + tetradecanoate (n-C14:0) | cytosol | 3.1.1.5 | A1Y9_RS06875 or WP_000487654.1 | -
LPLIPAL1G141: Lysophospholipase L1 (2-acylglycerophosphoglycerol, n-C14:1) | 1-Acyl-sn-glycero-3-phosphoglycerol (n-C14:1) + H2O -> Glycerophosphoglycerol + H+ + tetradecenoate (n-C14:1) | cytosol | 3.1.1.5 | WP_000487654.1 or A1Y9_RS06875 | -
LPLIPAL1G160: Lysophospholipase L1 (2-acylglycerophosphoglycerol, n-C16:0) | 1-Acyl-sn-glycero-3-phosphoglycerol (n-C16:0) + H2O -> Glycerophosphoglycerol + H+ + Hexadecanoate (n-C16:0) | cytosol | 3.1.1.5 | A1Y9_RS06875 or WP_000487654.1 | -
LPLIPAL1G161: Lysophospholipase L1 (2-acylglycerophosphoglycerol, n-C16:1) | 1-Acyl-sn-glycero-3-phosphoglycerol (n-C16:1) + H2O -> Glycerophosphoglycerol + H+ + Hexadecenoate (n-C16:1) | cytosol | 3.1.1.5 | WP_000487654.1 or A1Y9_RS06875 | -
LPLIPAL1G180: Lysophospholipase L1 (2-acylglycerophosphoglycerol, n-C18:0) | 1-Acyl-sn-glycero-3-phosphoglycerol (n-C18:0) + H2O -> Glycerophosphoglycerol + H+ + octadecanoate (n-C18:0) | cytosol | 3.1.1.5 | WP_000487654.1 or A1Y9_RS06875 | -
LPLIPAL1G181: Lysophospholipase L1 (2-acylglycerophosphoglycerol, n-C18:1) | 1-Acyl-sn-glycero-3-phosphoglycerol (n-C18:1) + H2O -> Glycerophosphoglycerol + H+ + octadecenoate (n-C18:1) | cytosol | 3.1.1.5 | WP_000487654.1 or A1Y9_RS06875 | -
LPLIPAL2A120: Lysophospholipase L2 (2-acylglycerophosphotidate, n-C12:0) | 2-dodecanoyl-sn-glycerol 3-phosphate + H2O -> laurate + Glycerol 3-phosphate + 2 H+ | cytosol | 3.1.1.5 | WP_000487654.1 or A1Y9_RS06875 | -
LPLIPAL2A140: Lysophospholipase L2 (2-acylglycerophosphotidate, n-C14:0) | 2-tetradecanoyl-sn-glycerol 3-phosphate + H2O -> Glycerol 3-phosphate + 2 H+ + tetradecanoate (n-C14:0) | cytosol | 3.1.1.5 | WP_000487654.1 or A1Y9_RS06875 | -
LPLIPAL2A141: Lysophospholipase L2 (2-acylglycerophosphotidate, n-C14:1) | 2-tetradec-7-enoyl-sn-glycerol 3-phosphate + H2O -> Glycerol 3-phosphate + 2 H+ + tetradecenoate (n-C14:1) | cytosol | 3.1.1.5 | A1Y9_RS06875 or WP_000487654.1 | -
LPLIPAL2A160: Lysophospholipase L2 (2-acylglycerophosphotidate, n-C16:0) | 2-hexadecanoyl-sn-glycerol 3-phosphate + H2O -> Glycerol 3-phosphate + 2 H+ + Hexadecanoate (n-C16:0) | cytosol | 3.1.1.5 | A1Y9_RS06875 or WP_000487654.1 | -
LPLIPAL2A161: Lysophospholipase L2 (2-acylglycerophosphotidate, n-C16:1) | 2-hexadec-9-enoyl-sn-glycerol 3-phosphate + H2O -> Glycerol 3-phosphate + 2 H+ + Hexadecenoate (n-C16:1) | cytosol | 3.1.1.5 | A1Y9_RS06875 or WP_000487654.1 | -
LPLIPAL2A180: Lysophospholipase L2 (2-acylglycerophosphotidate, n-C18:0) | 2-octadecanoyl-sn-glycerol 3-phosphate + H2O -> Glycerol 3-phosphate + 2 H+ + octadecanoate (n-C18:0) | cytosol | 3.1.1.5 | WP_000487654.1 or A1Y9_RS06875 | -
LPLIPAL2A181: Lysophospholipase L2 (2-acylglycerophosphotidate, n-C18:1) | 2-octadec-11-enoyl-sn-glycerol 3-phosphate + H2O -> Glycerol 3-phosphate + 2 H+ + octadecenoate (n-C18:1) | cytosol | 3.1.1.5 | WP_000487654.1 or A1Y9_RS06875 | -
LPLIPAL2E120: Lysophospholipase L2 (2-acylglycerophosphoethanolamine, n-C12:0) | 2-Acyl-sn-glycero-3-phosphoethanolamine (n-C12:0) + H2O -> laurate + sn-Glycero-3-phosphoethanolamine + H+ | cytosol | 3.1.1.5 | A1Y9_RS06875 or WP_000487654.1 | -
LPLIPAL2E140: Lysophospholipase L2 (2-acylglycerophosphoethanolamine, n-C14:0) | 2-Acyl-sn-glycero-3-phosphoethanolamine (n-C14:0) + H2O -> sn-Glycero-3-phosphoethanolamine + H+ + tetradecanoate (n-C14:0) | cytosol | 3.1.1.5 | WP_000487654.1 or A1Y9_RS06875 | -
LPLIPAL2E141: Lysophospholipase L2 (2-acylglycerophosphoethanolamine, n-C14:1) | 2-Acyl-sn-glycero-3-phosphoethanolamine (n-C14:1) + H2O -> sn-Glycero-3-phosphoethanolamine + H+ + tetradecenoate (n-C14:1) | cytosol | 3.1.1.5 | WP_000487654.1 or A1Y9_RS06875 | -
LPLIPAL2E160: Lysophospholipase L2 (2-acylglycerophosphoethanolamine, n-C16:0) | 2-Acyl-sn-glycero-3-phosphoethanolamine (n-C16:0) + H2O -> sn-Glycero-3-phosphoethanolamine + H+ + Hexadecanoate (n-C16:0) | cytosol | 3.1.1.5 | A1Y9_RS06875 or WP_000487654.1 | -
LPLIPAL2E161: Lysophospholipase L2 (2-acylglycerophosphoethanolamine, n-C16:1) | 2-Acyl-sn-glycero-3-phosphoethanolamine (n-C16:1) + H2O -> sn-Glycero-3-phosphoethanolamine + H+ + Hexadecenoate (n-C16:1) | cytosol | 3.1.1.5 | WP_000487654.1 or A1Y9_RS06875 | -
LPLIPAL2E180: Lysophospholipase L2 (2-acylglycerophosphoethanolamine, n-C18:0) | 2-Acyl-sn-glycero-3-phosphoethanolamine (n-C18:0) + H2O -> sn-Glycero-3-phosphoethanolamine + H+ + octadecanoate (n-C18:0) | cytosol | 3.1.1.5 | WP_000487654.1 or A1Y9_RS06875 | -
LPLIPAL2E181: Lysophospholipase L2 (2-acylglycerophosphoethanolamine, n-C18:1) | 2-Acyl-sn-glycero-3-phosphoethanolamine (n-C18:1) + H2O -> sn-Glycero-3-phosphoethanolamine + H+ + octadecenoate (n-C18:1) | cytosol | 3.1.1.5 | WP_000487654.1 or A1Y9_RS06875 | -
LPLIPAL2G120: Lysophospholipase L2 (2-acylglycerophosphoglycerol, n-C12:0) | 2-Acyl-sn-glycero-3-phosphoglycerol (n-C12:0) + H2O -> laurate + Glycerophosphoglycerol + H+ | cytosol | 3.1.1.5 | A1Y9_RS06875 or WP_000487654.1 | -
LPLIPAL2G140: Lysophospholipase L2 (2-acylglycerophosphoglycerol, n-C14:0) | 2-Acyl-sn-glycero-3-phosphoglycerol (n-C14:0) + H2O -> Glycerophosphoglycerol + H+ + tetradecanoate (n-C14:0) | cytosol | 3.1.1.5 | WP_000487654.1 or A1Y9_RS06875 | -
LPLIPAL2G141: Lysophospholipase L2 (2-acylglycerophosphoglycerol, n-C14:1) | 2-Acyl-sn-glycero-3-phosphoglycerol (n-C14:1) + H2O -> Glycerophosphoglycerol + H+ + tetradecenoate (n-C14:1) | cytosol | 3.1.1.5 | A1Y9_RS06875 or WP_000487654.1 | -
LPLIPAL2G160: Lysophospholipase L2 (2-acylglycerophosphoglycerol, n-C16:0) | 2-Acyl-sn-glycero-3-phosphoglycerol (n-C16:0) + H2O -> Glycerophosphoglycerol + H+ + Hexadecanoate (n-C16:0) | cytosol | 3.1.1.5 | WP_000487654.1 or A1Y9_RS06875 | -
LPLIPAL2G161: Lysophospholipase L2 (2-acylglycerophosphoglycerol, n-C16:1) | 2-Acyl-sn-glycero-3-phosphoglycerol (n-C16:1) + H2O -> Glycerophosphoglycerol + H+ + Hexadecenoate (n-C16:1) | cytosol | 3.1.1.5 | WP_000487654.1 or A1Y9_RS06875 | -
LPLIPAL2G180: Lysophospholipase L2 (2-acylglycerophosphoglycerol, n-C18:0) | 2-Acyl-sn-glycero-3-phosphoglycerol (n-C18:0) + H2O -> Glycerophosphoglycerol + H+ + octadecanoate (n-C18:0) | cytosol | 3.1.1.5 | A1Y9_RS06875 or WP_000487654.1 | -
LPLIPAL2G181: Lysophospholipase L2 (2-acylglycerophosphoglycerol, n-C18:1) | 2-Acyl-sn-glycero-3-phosphoglycerol (n-C18:1) + H2O -> Glycerophosphoglycerol + H+ + octadecenoate (n-C18:1) | cytosol | 3.1.1.5 | A1Y9_RS06875 or WP_000487654.1 | -
SERPEAPH: Serine-phosphoethanolamine ethanolaminephosphohydrolase | H2O + Serine phosphoethanolamine <-> O-phosphonatoethanaminium(1-) + H+ + L-serine | cytosol | - | A1Y9_RS11155 | -
PETHCT: Phosphoethanolamine Cytidyltransferase | CTP + O-phosphonatoethanaminium(1-) + H+ -> CDP-ethanolamine(1-) + Diphosphate | cytosol | 2.7.7.14 | A1Y9_RS00675 | -
AGLPET: Alkyl Acylglycerol Phosphoethanolamine Transferase | 1-alkyl 2-acylglycerol + CDP-ethanolamine(1-) + H+ -> 1-alkyl 2-acylglycerol 3-phosphoethanolamine + CMP + H2O | cytosol | - | A1Y9_RS03255 or WP_000964122.1 | -
r0480: S-Adenosyl-L-Methionine:Ethanolamine-Phosphate N-Methyltransferase | S-Adenosyl-L-methionine + O-phosphonatoethanaminium(1-) <-> N-methylethanolaminium phosphate(1-) + S-Adenosyl-L-homocysteine + H+ | cytosol | 2.1.1.103 | WP_001551969.1 | -
MEAPCT: CTP:N-methylethanolamine-phosphate cytidylyltransferase | N-methylethanolaminium phosphate(1-) + CTP + H+ <-> CDP-N-methylethanolamine + Diphosphate | cytosol | - | WP_000246131.1 or A1Y9_RS13220 | -